Folate Metabolism in an organism or community that the file does not name
Subsystem of SRR9274897.asm1 (Gibbons-Lab/2021_microbiome_course_data), a genome-scale metabolic model of an organism or community that the file does not name. It holds 19 reactions and 21 genes.
The model file names no subsystems; reactions are grouped by the subsystem or pathway that their identifiers have in BiGG, VMH, KEGG or MetaCyc, so a group may be only a fragment of its pathway.

1. Alkaline phosphatase  Dihydroneopterin, EC 3.1.3.1
   2-Amino-4-hydroxy-6-(erythro-1,2,3-trihydroxypropyl)dihydropteridine triphosphate + 3 H2O => Dihydroneopterin + 2 H+ + 3 Phosphate  (cytosol)
   Genes: k141_167_97 or k141_173_34 or k141_52_142

2. Folate reductase, EC 1.5.1.3
   Folate + NADPH + H+ => 7,8-Dihydrofolate + NADP+  (cytosol)
   Genes: k141_139_71

3. Formimidoyltransferase cyclodeaminase reversible, EC 4.3.1.4
   5-Formiminotetrahydrofolate + 2 H+ => 5,10-Methenyltetrahydrofolate + Ammonium  (cytosol)
   Genes: k141_115_72 or k141_115_74

4. Methenyltetrahydrofolate cyclohydrolase, EC 1.5.1.15, 3.5.4.9
   H2O + 5,10-Methenyltetrahydrofolate <=> 10-Formyltetrahydrofolate + H+  (cytosol)
   Genes: k141_115_74 or k141_55_3 or k141_80_19

5. Formyltetrahydrofolate deformylase, EC 3.5.1.10
   10-Formyltetrahydrofolate + H2O => Formate + H+ + 5,6,7,8-Tetrahydrofolate  (cytosol)
   Genes: k141_56_28

6. Formate-tetrahydrofolate ligase, EC 6.3.4.3
   ATP + Formate + 5,6,7,8-Tetrahydrofolate => 10-Formyltetrahydrofolate + ADP + Phosphate  (cytosol)
   Genes: k141_55_3 or k141_80_19

7. Glycine Cleavage System, EC 1.4.4.2, 1.8.1.4, 2.1.2.10
   Glycine + NAD+ + 5,6,7,8-Tetrahydrofolate => CO2 + 5,10-Methylenetetrahydrofolate + NADH + Ammonium  (cytosol)
   Genes: k141_162_21 or (k141_162_21 and k141_172_27 and k141_48_31 and k141_92_118)

8. Methylenetetrahydrofolate dehydrogenase (NADP), EC 1.5.1.5
   5,10-Methylenetetrahydrofolate + NADP+ <=> 5,10-Methenyltetrahydrofolate + NADPH  (cytosol)
   Genes: k141_55_3 or k141_80_19

9. Methenyltetrahydrofolate cyclohydrolase, EC 1.5.1.15, 3.5.4.9
   H2O + 5,10-Methenyltetrahydrofolate => 10-Formyltetrahydrofolate + H+  (cytosol)
   Genes: k141_55_3

10. Tetrahydrofolate aminomethyltransferase, EC 2.1.2.10
   H2O + 5,10-Methenyltetrahydrofolate => 5-Formyltetrahydrofolate + H+  (cytosol)
   Genes: k141_80_18

11. Aminomethyltransferase, EC 2.1.2.10
   5-Formyltetrahydrofolate + H+ => H2O + 5,10-Methenyltetrahydrofolate  (cytosol)
   Genes: k141_92_118

12. 5 formethyltetrahydrofolate cyclo ligase, EC 6.3.3.2
   5-Formyltetrahydrofolate + ATP => ADP + 5,10-Methenyltetrahydrofolate + Phosphate  (cytosol)
   Genes: k141_112_38

13. 5-Formyltetrahydrofolate, EC 2.1.2.5
   5-Formyltetrahydrofolate + L-Glutamate => N-Formyl-L-glutamate + 5,6,7,8-Tetrahydrofolate  (cytosol)
   Genes: k141_115_72

14. Methylenetetrahydrofolate dehydrogenase  NAD, EC 1.5.1.15
   5,10-Methylenetetrahydrofolate + NAD+ => 5,10-Methenyltetrahydrofolate + NADH  (cytosol)
   Genes: k141_55_3 or k141_79_61

15. 5,10-methylenetetrahydrofolate reductase (NADH), EC 1.5.1.20
   2 H+ + 5,10-Methylenetetrahydrofolate + NADH => 5-Methyltetrahydrofolate + NAD+  (cytosol)
   Genes: k141_75_4

16. 5 10 methylenetetrahydrofolatereductase  NADPH, EC 1.5.1.20
   2 H+ + 5,10-Methylenetetrahydrofolate + NADPH => 5-Methyltetrahydrofolate + NADP+  (cytosol)
   Genes: k141_167_140 or k141_75_4

17. Glycolaldehyde dehydrogenase, EC 1.2.1.21
   Glycolaldehyde + H2O + NAD+ => Glycolate + 2 H+ + NADH  (cytosol)

18. 2-amino-4-hydroxy-6-hydroxymethyldihydropteridine diphosphokinase
   2 Amino 4 hydroxy 6 hydroxymethyl 7 8 dihydropteridine + ATP => 2 Amino 4 hydroxy 6 hydroxymethyl 7 8 dihydropteridine diphosphate + AMP + H+  (cytosol)
   Genes: k141_173_16 or k141_48_13

19. Dihydropteroate synthase, EC 2.5.1.15
   2 Amino 4 hydroxy 6 hydroxymethyl 7 8 dihydropteridine diphosphate + 4-Aminobenzoate => Dihydropteroate + Diphosphate  (cytosol)
   Genes: k141_52_131